Cardiolipin Biosynthesis CL(i-13:0/i-18:0/i-16:0/a-25:0) (SMP0059034, PW059970)

Organism: Homo sapiens
Category: Disease

Summary:
Cardiolipin (CL) is an important component of the inner mitochondrial membrane where it constitutes about 20% of the total lipid composition. It is essential for the optimal function of numerous enzymes that are involved in mitochondrial energy metabolism. (Wikipedia) Cardiolipin biosynthesis occurs mainly in the mitochondria, but there also exists an alternative synthesis route for CDP-diacylglycerol that takes place in the endoplasmic reticulum. This second route may supplement this pathway. All membrane-localized enzymes are coloured dark green in the image. First, dihydroxyacetone phosphate (or glycerone phosphate) from glycolysis is used by the cytosolic enzyme glycerol-3-phosphate dehydrogenase [NAD(+)] to synthesize sn-glycerol 3-phosphate. Second, the mitochondrial outer membrane enzyme glycerol-3-phosphate acyltransferase esterifies an acyl-group to the sn-1 position of sn-glycerol 3-phosphate to form 1-acyl-sn-glycerol 3-phosphate (lysophosphatidic acid or LPA). Third, the enzyme 1-acyl-sn-glycerol-3-phosphate acyltransferase converts LPA into phosphatidic acid (PA or 1,2-diacyl-sn-glycerol 3-phosphate) by esterifying an acyl-group to the sn-2 position of the glycerol backbone. PA is then transferred to the inner mitochondrial membrane to continue cardiolipin synthesis. Fourth, magnesium-dependent phosphatidate cytidylyltransferase catalyzes the conversion of PA into CDP-diacylglycerol. Fifth, CDP-diacylglycerol--glycerol-3-phosphate 3-phosphatidyltransferase synthesizes phosphatidylglycerophosphate (PGP). Sixth, phosphatidylglycerophosphatase and protein-tyrosine phosphatase dephosphorylates PGP to form phosphatidylglycerol (PG). Last, cardiolipin synthase catalyzes the synthesis of cardiolipin by transferring a phosphatidyl group from a second CDP-diacylglycerol to PG. It requires a divalent metal cation cofactor. Newly synthesized cardiolipins undergo remodeling, a process carried out by the enzyme tafazzin. A mutated tafazzin gene disrupts this post-synthetic remodeling and causes Barth syndrome (BTHS), an X-linked human disease (PMID: 16973164). BTHS patients seem to lack acyl specificity and consequently, many potential cardiolipin species can exist (PMID: 16226238).

Proteins:
Phosphatidate cytidylyltransferase 2 (CDS2, O95674); Cardiolipin synthase (CRLS1, Q9UJA2); CDP-diacylglycerol--glycerol-3-phosphate 3-phosphatidyltransferase, mitochondrial (PGS1, Q32NB8); Glycerol-3-phosphate acyltransferase 1, mitochondrial (GPAM, Q9HCL2); Glycerol-3-phosphate dehydrogenase [NAD(+)], cytoplasmic (GPD1, P21695); Phosphatidylglycerophosphatase and protein-tyrosine phosphatase 1 (PTPMT1, Q8WUK0); 1-acyl-sn-glycerol-3-phosphate acyltransferase epsilon (AGPAT5, Q9NUQ2)

Metabolites:
CDP-DG(i-13:0/i-18:0); CDP-DG(i-16:0/a-25:0); CL(i-13:0/i-18:0/i-16:0/a-25:0); Coenzyme A; Cytidine monophosphate; Cytidine triphosphate; Dihydroxyacetone phosphate; Glycerol 3-phosphate; Hydrogen Ion; Isooctadecanoyl-CoA; Isotridecanoyl-CoA; LPA(i-13:0/0:0); NAD; NADH; PA(i-13:0/i-18:0); PG(i-13:0/i-18:0); PGP(i-13:0/i-18:0); Phosphate; Pyrophosphate; Water

Reactions:
1. NADH + Dihydroxyacetone phosphate + Hydrogen Ion => NAD + Glycerol 3-phosphate; catalysed by Glycerol-3-phosphate dehydrogenase [NAD(+)], cytoplasmic (GPD1)
2. Isotridecanoyl-CoA + Glycerol 3-phosphate => Coenzyme A + LPA(i-13:0/0:0); catalysed by Glycerol-3-phosphate acyltransferase 1, mitochondrial (GPAM)
3. LPA(i-13:0/0:0) + Isooctadecanoyl-CoA => Coenzyme A + PA(i-13:0/i-18:0); catalysed by 1-acyl-sn-glycerol-3-phosphate acyltransferase epsilon (AGPAT5)
4. Cytidine triphosphate + PA(i-13:0/i-18:0) => CDP-DG(i-13:0/i-18:0) + Pyrophosphate; catalysed by Phosphatidate cytidylyltransferase 2 (CDS2); EC 2.7.7.41
5. CDP-DG(i-13:0/i-18:0) + Glycerol 3-phosphate => Cytidine monophosphate + PGP(i-13:0/i-18:0); catalysed by CDP-diacylglycerol--glycerol-3-phosphate 3-phosphatidyltransferase, mitochondrial (PGS1); EC 2.7.8.5
6. PGP(i-13:0/i-18:0) + Water => PG(i-13:0/i-18:0) + Phosphate; catalysed by Phosphatidylglycerophosphatase and protein-tyrosine phosphatase 1 (PTPMT1)
7. CDP-DG(i-16:0/a-25:0) + PG(i-13:0/i-18:0) => Cytidine monophosphate + CL(i-13:0/i-18:0/i-16:0/a-25:0); catalysed by Cardiolipin synthase (CRLS1)

Linked pathways:
Glycolysis via Dihydroxyacetone phosphate

References:
PMID 16678169, PMID 21173190, PMID 22409430, PMID 18238778, PMID 16460752, PMID 24549054, PMID 7772607, PMID 14702039, PMID 17974005